Carbohydrates and related molecules in an organism or community that the file does not name
Subsystem of SRR9275310.asm1 (Gibbons-Lab/2021_microbiome_course_data), a genome-scale metabolic model of an organism or community that the file does not name. It holds 10 reactions and 7 genes.
The model file names no subsystems; reactions are grouped by the subsystem or pathway that their identifiers have in BiGG, VMH, KEGG or MetaCyc, so a group may be only a fragment of its pathway.

1. Aldehyde dehydrogenase  aminoacetaldehyde  NAD (ALDD31_1)
   Aminoacetaldehyde C2H5NO + H2O + NAD+ => Glycine + 2 H+ + NADH  (cytosol)
   MetaNetX MNXR95752

2. Galactarate dehydratase (GALCTD_1), EC 4.2.1.42
   D Galactarate => 5 Dehydro 4 deoxy D glucarate + H2O  (cytosol)
   Genes: k141_667_3
   Rhea 16005, 16006; KEGG R05608; MetaNetX MNXR99955

3. 5 dehydro 4 deoxyglucarate dehydratase (D4DGCD)
   5 Dehydro 4 deoxy D glucarate + H+ => 2 5 Dioxopentanoate + CO2 + H2O  (cytosol)
   MetaNetX MNXR97069

4. Glyoxalate carboligase (GLXCBL), EC 4.1.1.47
   2 Glyoxylate + H+ => 2 Hydroxy 3 oxopropanoate + CO2  (cytosol)
   Genes: k141_1938_32
   Rhea 10136, 10137; KEGG R00013; MetaNetX MNXR100303

5. 2 hydroxy 3 oxopropionate reductase  NAD (HOXPRx), EC 1.1.1.60
   (R)-Glycerate + NAD+ <=> 2 Hydroxy 3 oxopropanoate + H+ + NADH  (cytosol)
   Rhea 18845, 18846; KEGG R01745; MetaNetX MNXR100682

6. Inositol catabolic reactions  lumped (INSCR)
   2-Inosose + ATP => ADP + Dihydroxyacetone phosphate + 2 H+ + Malonate semialdehyde  (cytosol)
   Genes: k141_1131_26 and k141_1938_32 and k141_616_39
   MetaNetX MNXR100843

7. Alpha N arabinofuranosidase (LAAF)
   Alpha L Arabinan + 3 H2O => 3 L-Arabinose  (extracellular space)
   Genes: k141_750_28
   MetaNetX MNXR100955

8. Methyl cis aconitase (MCA)
   2-Methylcitrate <=> Methylisocitrate  (cytosol)
   MetaNetX MNXR95385

9. B phosphoglucomutase (PGMT_B), EC 5.4.2.6
   Beta D glucose 6 phosphate <=> Beta D Glucose 1 phosphate  (cytosol)
   Genes: k141_1745_36
   Rhea 20113, 20114; KEGG R02728; MetaNetX MNXR102549

10. Succinate dehydrogenase (SUCD5_BS)
   FADH2 [cytosol] + 2 H+ [extracellular space] + Menaquinone 7 [cytosol] => FAD [cytosol] + 2 H+ [cytosol] + Menaquinol 7 [cytosol]
   Genes: k141_1764_84
   MetaNetX MNXR104631